PJ (cumbof/muODE): pyrimidine deoxyribonucleotides dephosphorylation
Organism: an organism or community that the file does not name
17 reactions and 3 genes.

1. NAD+ phosphohydrolase, EC 3.6.1.23, 3.6.1.9
   H2O + NAD → 2 H+ + AMP + Nicotinamide ribonucleotide  (cytosol)
   Genes: CP102285_1_2377 or CP102285_1_3039 or CP102285_1_601

2. FAD nucleotidohydrolase, EC 3.6.1.23, 3.6.1.9
   H2O + FAD → 2 H+ + AMP + FMN  (cytosol)
   Genes: CP102285_1_2377 or CP102285_1_3039 or CP102285_1_601

3. UDP-glucose glucophosphohydrolase, EC 3.6.1.23, 3.6.1.9
   H2O + UDP-glucose → 2 H+ + UMP + Glucose-1-phosphate  (cytosol)
   Genes: CP102285_1_2377 or CP102285_1_3039 or CP102285_1_601

4. GTP diphosphohydrolase (diphosphate-forming), EC 3.6.1.23, 3.6.1.9
   H2O + GTP → PPi + 2 H+ + GMP  (cytosol)
   Genes: CP102285_1_2377 or CP102285_1_3039 or CP102285_1_601

5. 3'-phosphoadenylyl-sulfate sulfohydrolase, EC 3.6.1.23, 3.6.1.9
   H2O + 3-phosphoadenylylsulfate → 2 H+ + Adenosine 3-5-bisphosphate + Sulfate  (cytosol)
   Genes: CP102285_1_2377 or CP102285_1_3039 or CP102285_1_601

6. Uridine triphosphate pyrophosphohydrolase, EC 3.6.1.23, 3.6.1.9
   H2O + UTP → PPi + 2 H+ + UMP  (cytosol)
   Genes: CP102285_1_2377 or CP102285_1_3039 or CP102285_1_601

7. Inosine 5'-triphosphate pyrophosphohydrolase, EC 3.6.1.23, 3.6.1.9
   H2O + ITP → PPi + 2 H+ + IMP  (cytosol)
   Genes: CP102285_1_2377 or CP102285_1_3039 or CP102285_1_601

8. dCDP nucleotidohydrolase, EC 3.6.1.9, 3.6.1.12, 3.6.1.65
   H2O + dCDP → Phosphate + 2 H+ + dCMP  (cytosol)
   Genes: CP102285_1_2377 or CP102285_1_601

9. dCTP nucleotidohydrolase, EC 3.6.1.9, 3.6.1.12, 3.6.1.65
   H2O + dCTP → PPi + 2 H+ + dCMP  (cytosol)
   Genes: CP102285_1_2377 or CP102285_1_601

10. 2'-Deoxyguanosine 5'-triphosphate diphosphohydrolase, EC 3.6.1.23, 3.6.1.9
   H2O + dGTP → PPi + 2 H+ + dGMP  (cytosol)
   Genes: CP102285_1_2377 or CP102285_1_3039 or CP102285_1_601

11. dUTP nucleotidohydrolase, EC 3.6.1.23, 3.6.1.9
   H2O + dUTP → PPi + 2 H+ + dUMP  (cytosol)
   Genes: CP102285_1_2377 or CP102285_1_3039 or CP102285_1_601

12. XTP pyrophosphohydrolase, EC 3.6.1.23, 3.6.1.9
   H2O + XTP → PPi + 2 H+ + XMP  (cytosol)
   Genes: CP102285_1_2377 or CP102285_1_3039 or CP102285_1_601

13. Deamino-NAD+ nucleotidohydrolase, EC 3.6.1.23, 3.6.1.9
   H2O + Deamido-NAD → 2 H+ + AMP + Nicotinate ribonucleotide  (cytosol)
   Genes: CP102285_1_2377 or CP102285_1_3039 or CP102285_1_601

14. Dephospho-CoA nucleotidohydrolase, EC 3.6.1.23, 3.6.1.9
   H2O + Dephospho-CoA → 2 H+ + AMP + Phosphopantetheine  (cytosol)
   Genes: CP102285_1_2377 or CP102285_1_3039 or CP102285_1_601

15. 2'-Deoxyinosine-5'-triphosphate pyrophosphohydrolase, EC 3.6.1.23, 3.6.1.9
   H2O + dITP → PPi + 2 H+ + dIMP  (cytosol)
   Genes: CP102285_1_2377 or CP102285_1_3039 or CP102285_1_601

16. Dinucleotide nucleotidohydrolase, EC 3.6.1.23, 3.6.1.9
   H2O + Dinucleotide → 2 Mononucleotide  (cytosol)
   Genes: CP102285_1_2377 or CP102285_1_3039 or CP102285_1_601

17. inosine triphosphate pyrophosphatase, EC 3.6.1.23, 3.6.1.9
   H2O + 6-Thioinosine-5'-triphosphate → PPi + H+ + 6-Thioinosine 5'-monophosphate  (cytosol)
   Genes: CP102285_1_2377 or CP102285_1_3039 or CP102285_1_601